KBase model GCF_000214785.1: Lysine biosynthesis
Organism: Lactobacillus kefiranofaciens subsp. kefiranofaciens
9 reactions and 6 genes.
The model file names no subsystems; reactions are grouped by the subsystem or pathway that their identifiers have in BiGG, VMH, KEGG or MetaCyc, so a group may be only a fragment of its pathway.

- 2-Oxoglutarate + N-acetyl-LL-2,6-diaminopimelate <=> L-Glutamate + L-2-Acetamido-6-oxopimelate in the cytosol. Acetyl-L,L-diaminopimelate aminotransferase (EC 2.6.1.-), encoded by WANG_RS04335 and WANG_RS04000.
- H2O + Acetyl-CoA + tetrahydrodipicolinate <=> CoA + L-2-Acetamido-6-oxopimelate in the cytosol. Acetyl-CoA:L-2,3,4,5-tetrahydrodipicolinate N2-acetyltransferase (EC 2.3.1.89), encoded by WANG_RS04355.
- H2O + N-acetyl-LL-2,6-diaminopimelate <=> Acetate + LL-2,6-Diaminopimelate in the cytosol. N6-Acetyl-LL-2,6-diaminoheptanedioate amidohydrolase (EC 3.5.1.47), encoded by WANG_RS04350.
- LL-2,6-Diaminopimelate <=> meso-2,6-Diaminopimelate in the cytosol. LL-2,6-Diaminoheptanedioate 2-epimerase (EC 5.1.1.7), encoded by WANG_RS04370.
- H+ + meso-2,6-Diaminopimelate => CO2 + L-Lysine in the cytosol. meso-2,6-diaminoheptanedioate carboxy-lyase (L-lysine-forming) (EC 4.1.1.20), encoded by WANG_RS04360.
- ATP + meso-2,6-Diaminopimelate + UDP-N-acetylmuramoyl-L-alanyl-D-glutamate => ADP + Phosphate + H+ + UDP-N-acetylmuramoyl-L-alanyl-D-gamma-glutamyl-meso-2-6-diaminopimelate in the cytosol. UDP-N-acetylmuramoyl-L-alanyl-D-glutamate:(L)-meso-2,6-diaminoheptanedioate gamma-ligase (ADP-forming) (EC 6.3.2.13), no gene assigned.
- ATP + Ala-Ala + UDP-N-acetylmuramoyl-L-alanyl-D-gamma-glutamyl-meso-2-6-diaminopimelate => ADP + Phosphate + H+ + UDP-N-acetylmuramoyl-L-alanyl-D-glutamyl-6-carboxy-L-lysyl-D-alanyl- D-alanine in the cytosol. UDP-N-acetylmuramoyl-L-alanyl-D-glutamyl-meso-2,6-diaminoheptanedioate:D-alanyl-D-alanine ligase(ADP-forming) (EC 6.3.2.10, 6.3.2.15), no gene assigned.
- L-2-Amino-6-oxopimelate => H2O + H+ + tetrahydrodipicolinate in the cytosol. rxn03012 (EC 3.5.99.-), no gene assigned.
- NADPH + H+ + Dihydrodipicolinate => NADP + tetrahydrodipicolinate in the cytosol. 2,3,4,5-Tetrahydrodipicolinate:NADP+ oxidoreductase (EC 1.3.1.26), no gene assigned.

Genes: WANG_RS04335, WANG_RS04000, WANG_RS04355, WANG_RS04370, WANG_RS04350, WANG_RS04360